A KEGG organism pathway
Organism: Calothrix sp. 336/3 (Prokaryotes > Bacteria > Cyanobacteriota > Calothrix)
The steps and any description are KEGG's general ones. This genome's genes are matched to them by orthology.

## Reactions
* Chloroacetaldehyde => Chloroacetic acid. Chloroacetaldehyde + NAD+ + H2O <=> Chloroacetic acid + NADH + H+ (R05286, EC 1.2.1.3). Catalysed by aldehyde dehydrogenase (NAD+): IJ00_11675.
* trans-3-Chloro-2-propene-1-ol => trans-3-Chloroallyl aldehyde. trans-3-Chloro-2-propene-1-ol + NAD+ <=> trans-3-Chloroallyl aldehyde + NADH + H+ (R05233, EC 1.1.1.1). Catalysed by S-(hydroxymethyl)glutathione dehydrogenase / alcohol dehydrogenase: IJ00_03030; acetaldehyde dehydrogenase / alcohol dehydrogenase: IJ00_03910.
* trans-3-Chloroallyl aldehyde => trans-3-Chloroacrylic acid. trans-3-Chloroallyl aldehyde + H2O <=> trans-3-Chloroacrylic acid + 2 H+ (R05237, EC 1.2.1.3). Catalysed by aldehyde dehydrogenase (NAD+): IJ00_11675.
* cis-3-Chloro-2-propene-1-ol => cis-3-Chloroallyl aldehyde. cis-3-Chloro-2-propene-1-ol + NAD+ <=> cis-3-Chloroallyl aldehyde + NADH + H+ (R05234, EC 1.1.1.1). Catalysed by S-(hydroxymethyl)glutathione dehydrogenase / alcohol dehydrogenase: IJ00_03030; acetaldehyde dehydrogenase / alcohol dehydrogenase: IJ00_03910.
* cis-3-Chloroallyl aldehyde => cis-3-Chloroacrylic acid. cis-3-Chloroallyl aldehyde + H2O <=> cis-3-Chloroacrylic acid + 2 H+ (R05238, EC 1.2.1.3). Catalysed by aldehyde dehydrogenase (NAD+): IJ00_11675.
* Acetylene => Ethylene. Acetylene + Reduced ferredoxin + 2 H+ + ATP + H2O <=> Ethylene + Oxidized ferredoxin + ADP + Orthophosphate (R05496, EC 1.18.6.1). Catalysed by nitrogenase molybdenum-iron protein alpha chain: IJ00_24985; nitrogenase iron protein NifH: nifH (IJ00_16475), nifH (IJ00_24990); nitrogenase molybdenum-iron protein beta chain: IJ00_24980.

This pathway is Chloroalkane and chloroalkene degradation - Calothrix sp. 336/3.
KEGG pathway calh00625
Class: Metabolism > Xenobiotics biodegradation and metabolism
